One subsystem of iMM1415 (opencobra/m_model_collection), a genome-scale metabolic model of Mus musculus: 180 reactions and 28 genes.
The model file names no subsystems; reactions are grouped by the subsystem or pathway that their identifiers have in BiGG, VMH, KEGG or MetaCyc, so a group may be only a fragment of its pathway.

- 10-formyltetrahydrofolate-[Glu](5) [mitochondria] -> 10-formyltetrahydrofolate-[Glu](5) [cytosol]. 5-glutamyl-10FTHF transport, mitochondrial, no gene assigned.
- 10-formyltetrahydrofolate-[Glu](6) [mitochondria] -> 10-formyltetrahydrofolate-[Glu](6) [cytosol]. 6-glutamyl-10FTHF transport, mitochondrial, no gene assigned.
- 10-formyltetrahydrofolate-[Glu](7) [mitochondria] -> 10-formyltetrahydrofolate-[Glu](7) [cytosol]. 7-glutamyl-10FTHF transport, mitochondrial, no gene assigned.
- 10-Formyltetrahydrofolate [cytosol] <-> 10-Formyltetrahydrofolate [mitochondria]. 10-Formyltetrahydrofolate mitochondrial transport via diffusion, no gene assigned.
- 11docrtsl c [cytosol] <-> 11docrtsl c [mitochondria]. 11-deoxycortisol intracellular transport, no gene assigned.
- 11-Deoxycorticosterone [cytosol] <-> 11-Deoxycorticosterone [mitochondria]. 11-deoxycorticosterone intracellular transport, no gene assigned.
- 25-Hydroxyvitamin D2 [mitochondria] -> 25-Hydroxyvitamin D2 [cytosol]. 25-hydroxyvitamin D2 transport from mitochondria, no gene assigned.
- 25-Hydroxyvitamin D3 [mitochondria] -> 25-Hydroxyvitamin D3 [cytosol]. 25-hydroxyvitamin D3 transport from mitochondria, no gene assigned.
- L-3-Amino-isobutanoate [mitochondria] -> L-3-Amino-isobutanoate [cytosol]. 3-amino-isobutyrate transport, mitochondrial, no gene assigned.
- 3-Methyl-2-oxobutanoate [cytosol] + H+ [cytosol] -> H+ [mitochondria] + 3-Methyl-2-oxobutanoate [mitochondria]. 3-methyl-2-oxobutanoate mitochondrial transport via proton symport, no gene assigned.
- H+ [cytosol] + (S)-3-Methyl-2-oxopentanoate [cytosol] -> (S)-3-Methyl-2-oxopentanoate [mitochondria] + H+ [mitochondria]. 3-Methyl-2-oxopentanoate mitochondrial transport via proton symport, no gene assigned.
- 4-Aminobutanoate [cytosol] <-> 4-Aminobutanoate [mitochondria]. 4 aminobutanoate mitochondrial transport via diffusion, no gene assigned.
- 4-Methyl-2-oxopentanoate [cytosol] + H+ [cytosol] -> 4-Methyl-2-oxopentanoate [mitochondria] + H+ [mitochondria]. 4-methyl-2-oxopentanoate mitochondrial transport  via proton symport, no gene assigned.
- 4-Methylpentanal [cytosol] <-> 4-Methylpentanal [mitochondria]. 4-methylpentanal transport (mitochondria), no gene assigned.
- Pentaglutamyl folate (THF) [mitochondria] -> Pentaglutamyl folate (THF) [cytosol]. 5-glutamyl-THF transport,m mitochondrial, no gene assigned.
- Haxglutamyl folate (DHF) [mitochondria] -> Haxglutamyl folate (DHF) [cytosol]. 6-glutamyl-DHF transport,m mitochondrial, no gene assigned.
- Hexaglutamyl folate (THF) [mitochondria] -> Hexaglutamyl folate (THF) [cytosol]. 6-glutamyl-THF transport,m mitochondrial, no gene assigned.
- Heptaglutamyl folate (DHF) [mitochondria] -> Heptaglutamyl folate (DHF) [cytosol]. 7-glutamyl-DHF transport,m mitochondrial, no gene assigned.
- Heptaglutamyl folate (THF) [mitochondria] -> Heptaglutamyl folate (THF) [cytosol]. 7-glutamyl-THF transport,m mitochondrial, no gene assigned.
- Aminoacetone [mitochondria] -> Aminoacetone [cytosol]. Aminoacetone transport (mitochondrial), no gene assigned.
- H+ [cytosol] + Acetoacetate [cytosol] <-> Acetoacetate [mitochondria] + H+ [mitochondria]. Acetoacetate mitochondrial transport via H+ symport, encoded by Slc16a1.
- Acetaldehyde [mitochondria] <-> Acetaldehyde [cytosol]. Acetaldehyde mitochondrial diffusion, no gene assigned.
- H+ [cytosol] + Acetone [cytosol] <-> Acetone [mitochondria] + H+ [mitochondria]. Acetone mitochondrial transport via proton symport, encoded by Slc16a1.
- O Acetylcarnitine C9H17NO4 [cytosol] -> O Acetylcarnitine C9H17NO4 [mitochondria]. O acetylcarnintine transport into mitochondria via diffusion, encoded by Slc25a20.
- Acetate [cytosol] + H+ [cytosol] <-> H+ [mitochondria] + Acetate [mitochondria]. Acetate mitochondrial transport via proton symport, no gene assigned.
- Adenosine [cytosol] <-> Adenosine [mitochondria]. Equilibrative nucleoside transporter, mitochondrial, encoded by Slc29a1.
- Aldstrn c [cytosol] <-> Aldstrn c [mitochondria]. Aldosterone intracellular transport, no gene assigned.
- S-Adenosyl-L-homocysteine [mitochondria] + S-Adenosyl-L-methionine [cytosol] <-> S-Adenosyl-L-methionine [mitochondria] + S-Adenosyl-L-homocysteine [cytosol]. S-Adenosyl-L-methionine reversible transport, mitochondrial, encoded by Slc25a26 or Slc25a26 or Slc25a26.
- H+ [mitochondria] + L-Arginine [cytosol] <-> L-Arginine [mitochondria] + H+ [cytosol]. Arginine mitochondrial transport via ornithine carrier, encoded by Slc25a2 or Slc25a15.
- L-Asparagine [cytosol] -> L-Asparagine [mitochondria]. L-asparagine transport, mitochondrial, no gene assigned.
- ATP C10H12N5O13P3 [mitochondria] + ADP C10H12N5O10P2 [cytosol] -> ADP C10H12N5O10P2 [mitochondria] + ATP C10H12N5O13P3 [cytosol]. ADP/ATP transporter, mitochondrial (EC 2.7.4.6), encoded by Slc25a4 or Slc25a5 or Gm5560.
- ala__B [cytosol] <-> ala__B [mitochondria]. Beta-alanine transport, mitochondria, no gene assigned.
- (R)-3-Hydroxybutanoate [cytosol] + H+ [cytosol] <-> H+ [mitochondria] + (R)-3-Hydroxybutanoate [mitochondria]. (R)-3-Hydroxybutanoate mitochondrial transport via H+ symport, no gene assigned.
- Biotin [cytosol] + H+ [cytosol] <-> H+ [mitochondria] + Biotin [mitochondria]. Biotin reversible transport via proton symport, mitochondria, encoded by Slc16a1.
- H+ [cytosol] + Butyrate (n-C4:0) [cytosol] <-> Butyrate (n-C4:0) [mitochondria] + H+ [mitochondria]. Butyrate mitochondrial transport via proton symport, reversible, encoded by Slc16a1.
- Cob II alamin C62H88CoN13O14P [cytosol] -> Cob II alamin C62H88CoN13O14P [mitochondria]. Cob(II)alamine transport, mitochondrial, encoded by Mmaa.
- Calcitroic acid (D3) [mitochondria] -> Calcitroic acid (D3) [cytosol]. Calcitroic acid transport from mitochondria, no gene assigned.
- CDP diacylglycerol (homo sapiens) [cytosol] <-> CDP diacylglycerol (homo sapiens) [mitochondria]. Intracellular transport, no gene assigned.
- Choline C5H14NO [cytosol] <-> Choline C5H14NO [mitochondria]. Choline transport via diffusion (cytosol to mitochondria), no gene assigned.
- Chsterol c [lysosome] <-> Chsterol c [mitochondria]. Cholesterol intracellular transport, encoded by Stard3.
- Chsterol c [endoplasmic reticulum] <-> Chsterol c [mitochondria]. Cholesterol intracellular transport, no gene assigned.
- Chsterol c [cytosol] <-> Chsterol c [mitochondria]. Cholesterol intracellular transport, no gene assigned.
- Phosphoenolpyruvate [mitochondria] + Citrate [cytosol] <-> Phosphoenolpyruvate [cytosol] + Citrate [mitochondria]. Citrate transport  mitochondrial, encoded by Slc25a1.
- Citrate [cytosol] + L-Malate [mitochondria] <-> L-Malate [cytosol] + Citrate [mitochondria]. Citrate transport  mitochondrial, encoded by Slc25a1.
- L-Malate [cytosol] + 2-Oxoglutarate [mitochondria] <-> 2-Oxoglutarate [cytosol] + L-Malate [mitochondria]. Dicarboxylate/tricarboxylate carrier (mal:akg), mitochondrial, encoded by Slc25a11.
- L-Malate [cytosol] + Sulfite [mitochondria] <-> Sulfite [cytosol] + L-Malate [mitochondria]. Malate:sulfite antiport, mitochondrial, encoded by Slc25a10.
- L-Malate [cytosol] + Sulfate [mitochondria] <-> Sulfate [cytosol] + L-Malate [mitochondria]. Malate:sulfate antiport, mitochondrial, encoded by Slc25a10.
- L-Malate [cytosol] + Thiosulfate [mitochondria] <-> Thiosulfate [cytosol] + L-Malate [mitochondria]. Malate:thiosulfate antiport, mitochondrial, encoded by Slc25a10.
- L-Malate [cytosol] + Phosphate [mitochondria] <-> Phosphate [cytosol] + L-Malate [mitochondria]. Malate transport  mitochondrial, encoded by Slc25a10.
- Fumarate [cytosol] + Thiosulfate [mitochondria] <-> Thiosulfate [cytosol] + Fumarate [mitochondria]. Fumarate:thiosulfate antiport, mitochondrial, encoded by Slc25a10.
- Fumarate [cytosol] + Sulfite [mitochondria] <-> Sulfite [cytosol] + Fumarate [mitochondria]. Fumarate:sulfite antiport, mitochondrial, encoded by Slc25a10.
- Fumarate [cytosol] + Sulfate [mitochondria] <-> Sulfate [cytosol] + Fumarate [mitochondria]. Fumarate:sulfate antiport, mitochondrial, encoded by Slc25a10.
- Fumarate [cytosol] + Phosphate [mitochondria] <-> Phosphate [cytosol] + Fumarate [mitochondria]. Fumarate transport, mitochondrial, encoded by Slc25a10.
- CO2 [cytosol] <-> CO2 [mitochondria]. CO2 transport  diffusion   mitochondrial, no gene assigned.
- L-Carnitine [mitochondria] -> L-Carnitine [cytosol]. L carnitine transport out of mitochondria via diffusion, encoded by Slc25a20.
- Crtsl c [cytosol] <-> Crtsl c [mitochondria]. Cortisol intracellular transport, no gene assigned.
- Corticosterone [cytosol] <-> Corticosterone [mitochondria]. Corticosterone intracellular transport, no gene assigned.
- Hydrogen cyanide [cytosol] <-> Hydrogen cyanide [mitochondria]. Cyanide transport via diffusion (mitochondrial), no gene assigned.
- Cytidine [cytosol] <-> Cytidine [mitochondria]. Cytidine facilated transport in mitochondria, encoded by Slc29a1.
- All trans Decaprenyl diphosphate [cytosol] <-> All trans Decaprenyl diphosphate [mitochondria]. Lipid, flip-flop intracellular transport, no gene assigned.
- Deoxyguanosine [cytosol] <-> Deoxyguanosine [mitochondria]. Deoyguanosine transport in mitochondria, no gene assigned.
- 7,8-Dihydrofolate [cytosol] <-> 7,8-Dihydrofolate [mitochondria]. Dihydrofolate reversible mitochondrial transport, no gene assigned.
- N,N-Dimethylglycine [cytosol] <-> N,N-Dimethylglycine [mitochondria]. Dimethylglycine transport via diffusion (cytosol to mitochondria), no gene assigned.
- ADP C10H12N5O10P2 [mitochondria] + DATP C10H12N5O12P3 [cytosol] -> DATP C10H12N5O12P3 [mitochondria] + ADP C10H12N5O10P2 [cytosol]. DATP transport via ADP antiport, encoded by Slc25a19.
- ATP C10H12N5O13P3 [mitochondria] + DATP C10H12N5O12P3 [cytosol] -> DATP C10H12N5O12P3 [mitochondria] + ATP C10H12N5O13P3 [cytosol]. DATP transport via ATP antiport, encoded by Slc25a19.
- ADP C10H12N5O10P2 [mitochondria] + DUTP C9H11N2O14P3 [cytosol] -> ADP C10H12N5O10P2 [cytosol] + DUTP C9H11N2O14P3 [mitochondria]. DUTP transport via ADP antiport, encoded by Slc25a19.
- ATP C10H12N5O13P3 [mitochondria] + DUTP C9H11N2O14P3 [cytosol] -> ATP C10H12N5O13P3 [cytosol] + DUTP C9H11N2O14P3 [mitochondria]. DUTP transport via ATP antiport, encoded by Slc25a19.
- DTTP C10H13N2O14P3 [cytosol] + ATP C10H12N5O13P3 [mitochondria] -> DTTP C10H13N2O14P3 [mitochondria] + ATP C10H12N5O13P3 [cytosol]. DTTP transport via ATP antiport, encoded by Slc25a19.
- DTTP C10H13N2O14P3 [cytosol] + ADP C10H12N5O10P2 [mitochondria] -> DTTP C10H13N2O14P3 [mitochondria] + ADP C10H12N5O10P2 [cytosol]. DTTP transport via ADP antiport, encoded by Slc25a19.
- DCTP C9H12N3O13P3 [cytosol] + ADP C10H12N5O10P2 [mitochondria] -> ADP C10H12N5O10P2 [cytosol] + DCTP C9H12N3O13P3 [mitochondria]. DCTP transport via ADP antiport, encoded by Slc25a19.
- DCTP C9H12N3O13P3 [cytosol] + ATP C10H12N5O13P3 [mitochondria] -> ATP C10H12N5O13P3 [cytosol] + DCTP C9H12N3O13P3 [mitochondria]. DCTP transport via ATP antiport, encoded by Slc25a19.
- ATP C10H12N5O13P3 [mitochondria] + DGTP C10H12N5O13P3 [cytosol] -> DGTP C10H12N5O13P3 [mitochondria] + ATP C10H12N5O13P3 [cytosol]. DGTP transport via ATP antiport, encoded by Slc25a19.
- ADP C10H12N5O10P2 [mitochondria] + DGTP C10H12N5O13P3 [cytosol] -> DGTP C10H12N5O13P3 [mitochondria] + ADP C10H12N5O10P2 [cytosol]. DGTP transport via ADP antiport, encoded by Slc25a19.
- Formaldehyde [mitochondria] <-> Formaldehyde [cytosol]. Formaldehyde transport via diffusion (mitochondrial), no gene assigned.
- Fe2+ [cytosol] + H+ [cytosol] -> Fe2+ [mitochondria] + H+ [mitochondria]. Iron (II) transport, no gene assigned.
- L-Glutamine [cytosol] -> L-Glutamine [mitochondria]. L-glutamine transport via electroneutral transporter, no gene assigned.
- L-Glutamate [cytosol] + H+ [cytosol] <-> H+ [mitochondria] + L-Glutamate [mitochondria]. Amino acid transporter (glu-L), mitochondrial, encoded by Slc25a18 or Slc25a12 or Slc25a22 or Slc25a13.
- L-Glutamate [cytosol] + H+ [cytosol] + L-Aspartate [mitochondria] <-> L-Aspartate [cytosol] + H+ [mitochondria] + L-Glutamate [mitochondria]. Aspartate-glutamate mitochondrial shuttle, encoded by Slc25a12 or Slc25a13.
- L-Aspartate [cytosol] + 3-Sulfino-L-alanine [mitochondria] <-> 3-Sulfino-L-alanine [cytosol] + L-Aspartate [mitochondria]. Cysteinesulfinate-aspartate mitochondrial shuttle, encoded by Slc25a13 or Slc25a12.
- Glyoxylate [cytosol] <-> Glyoxylate [mitochondria]. Glyoxylate transport, mitochondrial, no gene assigned.
- Glycine betaine [mitochondria] <-> Glycine betaine [cytosol]. Glycine betaine transport via diffusion (mitochondria to cytosol), no gene assigned.
- Glycerol 3-phosphate [cytosol] -> Glycerol 3-phosphate [mitochondria]. Glycerol 3 phosphate shuttle, no gene assigned.
- Glycerol [cytosol] <-> Glycerol [mitochondria]. Glycerol transport, no gene assigned.
- Glycine [cytosol] <-> Glycine [mitochondria]. Glycine passive transport to mitochondria, no gene assigned.
- Guanosine [cytosol] <-> Guanosine [mitochondria]. Guanosine facilated transport in mitochondria, encoded by Slc29a1.
- Hydrogen peroxide [cytosol] <-> Hydrogen peroxide [mitochondria]. Hydrogen peroxide transport via diffusion, mitochondria, no gene assigned.
- H2O [cytosol] <-> H2O [mitochondria]. H2O transport  mitochondrial, encoded by Aqp8.
- Hydroxymethylglutaryl CoA C27H39N7O20P3S [cytosol] <-> Hydroxymethylglutaryl CoA C27H39N7O20P3S [mitochondria]. Hydroxymethylglutaryl CoA reversible mitochondrial transport, no gene assigned.
- H+ [cytosol] -> H+ [mitochondria]. Uncoupling protein, encoded by Slc25a14 or Ucp3 or Ucp3 or Ucp2 or Slc25a14 or Ucp1 or Slc25a27.
- Inosine [cytosol] <-> Inosine [mitochondria]. Inosine facilated transport in mitochondria, encoded by Slc29a1.
- L-Leucine [cytosol] <-> L-Leucine [mitochondria]. Leucine mitochondrial transport, no gene assigned.
- H+ [mitochondria] + L-Lysine [cytosol] <-> L-Lysine [mitochondria] + H+ [cytosol]. Lysine mitochondrial transport via ornithine carrier, encoded by Slc25a2 or Slc25a15.
- N-Acetyl-L-aspartate [mitochondria] -> N-Acetyl-L-aspartate [cytosol]. N-acetyl-L-aspartate transport (mitochondria to cytosol), no gene assigned.
- Superoxide anion [cytosol] <-> Superoxide anion [mitochondria]. Superoxide anion transport via diffusion (mitochondria), no gene assigned.
- O2 [cytosol] <-> O2 [mitochondria]. O2 transport  diffusion, no gene assigned.
- Octanoyl-CoA (n-C8:0CoA) [cytosol] -> Octanoyl-CoA (n-C8:0CoA) [mitochondria]. Octanoyl-CoA transport, diffusion, no gene assigned.
- Ornithine [mitochondria] + H+ [cytosol] <-> H+ [mitochondria] + Ornithine [cytosol]. Ornithine mitochondrial transport via proton antiport, encoded by Slc25a2 or Slc25a15.
- Ornithine [mitochondria] + L-Citrulline [cytosol] + H+ [cytosol] <-> H+ [mitochondria] + Ornithine [cytosol] + L-Citrulline [mitochondria]. Ornithine mitochondrial transport exchange with citruline, encoded by Slc25a15 or Slc25a2.
- L-Citrulline [mitochondria] <-> L-Citrulline [cytosol]. Citrulline transport via diffusion, mitochondria, encoded by Slc25a2 or Slc25a15.
- H2O [cytosol] + Phosphatidylcholine (homo sapiens) [mitochondria] + ATP C10H12N5O13P3 [cytosol] -> Phosphate [cytosol] + H+ [cytosol] + ADP C10H12N5O10P2 [cytosol] + Phosphatidylcholine (homo sapiens) [cytosol]. Phosphatidylcholine flippase, encoded by Atp10a.
- Phosphatidylethanolamine (homo sapiens) [cytosol] + H2O [cytosol] + ATP C10H12N5O13P3 [cytosol] -> Phosphate [cytosol] + H+ [cytosol] + ADP C10H12N5O10P2 [cytosol] + Phosphatidylethanolamine (homo sapiens) [mitochondria]. Phosphatidylethanolamine flippase, encoded by Atp8a1 or Atp10a.
- Phosphatidylethanolamine (homo sapiens) [cytosol] <-> Phosphatidylethanolamine (homo sapiens) [mitochondria]. Phosphatidylethanolamine scramblase, no gene assigned.
- Protoheme C34H30FeN4O4 [mitochondria] <-> Protoheme C34H30FeN4O4 [cytosol]. Protoheme transport (mitochondria), no gene assigned.
- Phosphate [cytosol] + H+ [cytosol] -> H+ [mitochondria] + Phosphate [mitochondria]. Phosphate transporter  mitochondrial, encoded by Slc25a3 or Slc25a3 or Slc25a3 or Slc25a3. Closed in the default model.
- Propionate (n-C3:0) [cytosol] -> Propionate (n-C3:0) [mitochondria]. Propanoate transport, mitochondria, no gene assigned.
- Prgnlone c [cytosol] <-> Prgnlone c [mitochondria]. Pregnenolone intracellular transport, no gene assigned.
- L-Proline [cytosol] <-> L-Proline [mitochondria]. L proline transport  mitochondrial, no gene assigned.
- H2O [cytosol] + Phosphatidylserine (homo sapiens) [cytosol] + ATP C10H12N5O13P3 [cytosol] -> ADP C10H12N5O10P2 [cytosol] + Phosphate [cytosol] + H+ [cytosol] + Phosphatidylserine (homo sapiens) [mitochondria]. Phosphatidylserine flippase, encoded by Atp8a1 or Atp10a.
- Pyridoxamine 5'-phosphate [cytosol] <-> Pyridoxamine 5'-phosphate [mitochondria]. Pyridoxamine 5'-phosphate transport via diffusion, mitochondrial, no gene assigned.
- Pyridoxal 5'-phosphate [cytosol] <-> Pyridoxal 5'-phosphate [mitochondria]. Pyridoxal 5'-phosphate transport via diffusion, mitochondrial, no gene assigned.
- Pyruvate [cytosol] + H+ [cytosol] <-> H+ [mitochondria] + Pyruvate [mitochondria]. Pyruvate mitochondrial transport via proton symport, encoded by Slc16a1.
- Sarcosine C3H7NO2 [cytosol] -> Sarcosine C3H7NO2 [mitochondria]. Sarcosine transport (mitochondrial), no gene assigned.
- Thiocyanate [mitochondria] -> Thiocyanate [cytosol]. Thiocyanate transport via diffusion (mitochondrial), no gene assigned.
- 5,6,7,8-Tetrahydrofolate [cytosol] <-> 5,6,7,8-Tetrahydrofolate [mitochondria]. 5,6,7,8-Tetrahydrofolate transport, diffusion, mitochondrial, no gene assigned.
- Thiamin monophosphate [cytosol] + Hydroxide ion HO [mitochondria] -> Hydroxide ion HO [cytosol] + Thiamin monophosphate [mitochondria]. Thiamine monophosphate transport, mitochondrial, no gene assigned.
- 2 Hydroxide ion HO [mitochondria] + Thiamine diphosphate [cytosol] -> Thiamine diphosphate [mitochondria] + 2 Hydroxide ion HO [cytosol]. Thiamine diphosphate transport in via anion antiport, mitochondria, no gene assigned.
- Thiamin [cytosol] + H+ [cytosol] <-> H+ [mitochondria] + Thiamin [mitochondria]. Thiamine transport in via proton symport, mitochondrial, no gene assigned.
- Thymidine C10H14N2O5 [cytosol] <-> Thymidine C10H14N2O5 [mitochondria]. Thymd transport, encoded by Slc29a1.
- Uridine [cytosol] <-> Uridine [mitochondria]. Uridine facilated transport in mitochondria, encoded by Slc29a1.
- L-Valine [cytosol] <-> L-Valine [mitochondria]. Valine reversible mitochondrial transport, no gene assigned.
- Vitamin D2; ergocalciferol [mitochondria] <-> Vitamin D2; ergocalciferol [cytosol]. Vitamin D2 transport from mitochondria, no gene assigned.
- 27-Hydroxycholesterol [endoplasmic reticulum] <-> 27-Hydroxycholesterol [mitochondria]. 27 hydroxy cholesterol transport, no gene assigned.
- 3alpha,7alpha-Dihydroxy-5beta-cholestane [cytosol] <-> 3alpha,7alpha-Dihydroxy-5beta-cholestane [mitochondria]. Lipid, flip-flop intracellular transport, no gene assigned.
- 3alpha,7alpha,12alpha-Trihydroxy-5beta-cholestane [cytosol] <-> 3alpha,7alpha,12alpha-Trihydroxy-5beta-cholestane [mitochondria]. Lipid, flip-flop intracellular transport, no gene assigned.
- L-Threonine [cytosol] <-> L-Threonine [mitochondria]. Transport reaction, no gene assigned.
- DADP C10H12N5O9P2 [cytosol] + DCDP C9H12N3O10P2 [mitochondria] -> DCDP C9H12N3O10P2 [cytosol] + DADP C10H12N5O9P2 [mitochondria]. DADP transport via dCDP antiport, encoded by Slc25a19.
- DADP C10H12N5O9P2 [mitochondria] + DUDP C9H11N2O11P2 [cytosol] -> DUDP C9H11N2O11P2 [mitochondria] + DADP C10H12N5O9P2 [cytosol]. DUDP transport via dADP antiport, encoded by Slc25a19.
- DGDP C10H12N5O10P2 [mitochondria] + DADP C10H12N5O9P2 [cytosol] -> DADP C10H12N5O9P2 [mitochondria] + DGDP C10H12N5O10P2 [cytosol]. DADP transport via dGDP antiport, encoded by Slc25a19.
- DADP C10H12N5O9P2 [mitochondria] + DTDP C10H13N2O11P2 [cytosol] -> DTDP C10H13N2O11P2 [mitochondria] + DADP C10H12N5O9P2 [cytosol]. DTDP transport via dADP antiport, encoded by Slc25a19.
- ADP C10H12N5O10P2 [mitochondria] + DADP C10H12N5O9P2 [cytosol] -> DADP C10H12N5O9P2 [mitochondria] + ADP C10H12N5O10P2 [cytosol]. DADP transport via ADP antiport, encoded by Slc25a19.
- DCDP C9H12N3O10P2 [cytosol] + DADP C10H12N5O9P2 [mitochondria] -> DCDP C9H12N3O10P2 [mitochondria] + DADP C10H12N5O9P2 [cytosol]. DCDP transport via dADP antiport, encoded by Slc25a19.
- ATP C10H12N5O13P3 [mitochondria] + DADP C10H12N5O9P2 [cytosol] -> DADP C10H12N5O9P2 [mitochondria] + ATP C10H12N5O13P3 [cytosol]. DADP transport via ATP antiport, encoded by Slc25a19.
- DADP C10H12N5O9P2 [mitochondria] + DGDP C10H12N5O10P2 [cytosol] -> DGDP C10H12N5O10P2 [mitochondria] + DADP C10H12N5O9P2 [cytosol]. DGDP transport via dADP antiport, encoded by Slc25a19.
- DUDP C9H11N2O11P2 [mitochondria] + DADP C10H12N5O9P2 [cytosol] -> DADP C10H12N5O9P2 [mitochondria] + DUDP C9H11N2O11P2 [cytosol]. DADP transport via dUDP antiport, encoded by Slc25a19.
- DADP C10H12N5O9P2 [mitochondria] + DUTP C9H11N2O14P3 [cytosol] -> DUTP C9H11N2O14P3 [mitochondria] + DADP C10H12N5O9P2 [cytosol]. DUTP transport via dADP antiport, encoded by Slc25a19.
- DTDP C10H13N2O11P2 [mitochondria] + DADP C10H12N5O9P2 [cytosol] -> DADP C10H12N5O9P2 [mitochondria] + DTDP C10H13N2O11P2 [cytosol]. DADP transport via dTDP antiport, encoded by Slc25a19.
- DADP C10H12N5O9P2 [mitochondria] + DTTP C10H13N2O14P3 [cytosol] -> DTTP C10H13N2O14P3 [mitochondria] + DADP C10H12N5O9P2 [cytosol]. DTTP transport via dADP antiport, encoded by Slc25a19.
- DADP C10H12N5O9P2 [mitochondria] + DCTP C9H12N3O13P3 [cytosol] -> DCTP C9H12N3O13P3 [mitochondria] + DADP C10H12N5O9P2 [cytosol]. DCTP transport via dADP antiport, encoded by Slc25a19.
- DADP C10H12N5O9P2 [mitochondria] + DGTP C10H12N5O13P3 [cytosol] -> DGTP C10H12N5O13P3 [mitochondria] + DADP C10H12N5O9P2 [cytosol]. DGTP transport via dADP antiport, encoded by Slc25a19.
- DADP C10H12N5O9P2 [mitochondria] + DATP C10H12N5O12P3 [cytosol] -> DATP C10H12N5O12P3 [mitochondria] + DADP C10H12N5O9P2 [cytosol]. Deoxynucleotide carrier (datp), mitochondrial, encoded by Slc25a19.
- DTDP C10H13N2O11P2 [cytosol] + ATP C10H12N5O13P3 [mitochondria] -> DTDP C10H13N2O11P2 [mitochondria] + ATP C10H12N5O13P3 [cytosol]. DTDP transport via ATP antiport, encoded by Slc25a19.
- DUDP C9H11N2O11P2 [cytosol] + DTDP C10H13N2O11P2 [mitochondria] -> DTDP C10H13N2O11P2 [cytosol] + DUDP C9H11N2O11P2 [mitochondria]. DUDP transport via dTDP antiport, encoded by Slc25a19.
- DTDP C10H13N2O11P2 [cytosol] + ADP C10H12N5O10P2 [mitochondria] -> DTDP C10H13N2O11P2 [mitochondria] + ADP C10H12N5O10P2 [cytosol]. DTDP transport via ADP antiport, encoded by Slc25a19.
- DCDP C9H12N3O10P2 [cytosol] + DTDP C10H13N2O11P2 [mitochondria] -> DTDP C10H13N2O11P2 [cytosol] + DCDP C9H12N3O10P2 [mitochondria]. DCDP transport via dTDP antiport, encoded by Slc25a19.
- DUDP C9H11N2O11P2 [cytosol] + DCDP C9H12N3O10P2 [mitochondria] -> DCDP C9H12N3O10P2 [cytosol] + DUDP C9H11N2O11P2 [mitochondria]. DUDP transport via dCDP antiport, encoded by Slc25a19.
- DCDP C9H12N3O10P2 [cytosol] + DUDP C9H11N2O11P2 [mitochondria] -> DUDP C9H11N2O11P2 [cytosol] + DCDP C9H12N3O10P2 [mitochondria]. DCDP transport via dUDP antiport, encoded by Slc25a19.
- DTDP C10H13N2O11P2 [cytosol] + DCDP C9H12N3O10P2 [mitochondria] -> DCDP C9H12N3O10P2 [cytosol] + DTDP C10H13N2O11P2 [mitochondria]. DTDP transport via dCDP antiport, encoded by Slc25a19.
- DCDP C9H12N3O10P2 [cytosol] + DGDP C10H12N5O10P2 [mitochondria] -> DGDP C10H12N5O10P2 [cytosol] + DCDP C9H12N3O10P2 [mitochondria]. DCDP transport via dGDP antiport, encoded by Slc25a19.
- DGDP C10H12N5O10P2 [cytosol] + DCDP C9H12N3O10P2 [mitochondria] -> DCDP C9H12N3O10P2 [cytosol] + DGDP C10H12N5O10P2 [mitochondria]. DGDP transport via dCDP antiport, encoded by Slc25a19.
- DCDP C9H12N3O10P2 [cytosol] + ADP C10H12N5O10P2 [mitochondria] -> ADP C10H12N5O10P2 [cytosol] + DCDP C9H12N3O10P2 [mitochondria]. DCDP transport via ADP antiport, encoded by Slc25a19.
- DATP C10H12N5O12P3 [cytosol] + DCDP C9H12N3O10P2 [mitochondria] -> DCDP C9H12N3O10P2 [cytosol] + DATP C10H12N5O12P3 [mitochondria]. DATP transport via dCDP antiport, encoded by Slc25a19.
- DCDP C9H12N3O10P2 [cytosol] + ATP C10H12N5O13P3 [mitochondria] -> ATP C10H12N5O13P3 [cytosol] + DCDP C9H12N3O10P2 [mitochondria]. DCDP transport via ATP antiport, encoded by Slc25a19.
- DUTP C9H11N2O14P3 [cytosol] + DCDP C9H12N3O10P2 [mitochondria] -> DCDP C9H12N3O10P2 [cytosol] + DUTP C9H11N2O14P3 [mitochondria]. DUTP transport via dCDP antiport, encoded by Slc25a19.
- DTTP C10H13N2O14P3 [cytosol] + DCDP C9H12N3O10P2 [mitochondria] -> DCDP C9H12N3O10P2 [cytosol] + DTTP C10H13N2O14P3 [mitochondria]. DTTP transport via dCDP antiport, encoded by Slc25a19.
- DCTP C9H12N3O13P3 [cytosol] + DCDP C9H12N3O10P2 [mitochondria] -> DCDP C9H12N3O10P2 [cytosol] + DCTP C9H12N3O13P3 [mitochondria]. Deoxynucleotide carrier (dctp), mitochondrial, encoded by Slc25a19.
- DGTP C10H12N5O13P3 [cytosol] + DCDP C9H12N3O10P2 [mitochondria] -> DCDP C9H12N3O10P2 [cytosol] + DGTP C10H12N5O13P3 [mitochondria]. DGTP transport via dCDP antiport, encoded by Slc25a19.
- DGDP C10H12N5O10P2 [mitochondria] + DUDP C9H11N2O11P2 [cytosol] -> DUDP C9H11N2O11P2 [mitochondria] + DGDP C10H12N5O10P2 [cytosol]. DUDP transport via dGDP antiport, encoded by Slc25a19.
- ATP C10H12N5O13P3 [mitochondria] + DGDP C10H12N5O10P2 [cytosol] -> DGDP C10H12N5O10P2 [mitochondria] + ATP C10H12N5O13P3 [cytosol]. DGDP transport via ATP antiport, encoded by Slc25a19.
- DTDP C10H13N2O11P2 [cytosol] + DGDP C10H12N5O10P2 [mitochondria] -> DTDP C10H13N2O11P2 [mitochondria] + DGDP C10H12N5O10P2 [cytosol]. DTDP transport via dGTP antiport, encoded by Slc25a19.
- DUDP C9H11N2O11P2 [mitochondria] + DGDP C10H12N5O10P2 [cytosol] -> DGDP C10H12N5O10P2 [mitochondria] + DUDP C9H11N2O11P2 [cytosol]. DGDP transport via dUDP antiport, encoded by Slc25a19.
- DGDP C10H12N5O10P2 [mitochondria] + DUTP C9H11N2O14P3 [cytosol] -> DUTP C9H11N2O14P3 [mitochondria] + DGDP C10H12N5O10P2 [cytosol]. DUTP transport via dGDP antiport, encoded by Slc25a19.
- DTDP C10H13N2O11P2 [mitochondria] + DGDP C10H12N5O10P2 [cytosol] -> DTDP C10H13N2O11P2 [cytosol] + DGDP C10H12N5O10P2 [mitochondria]. DGDP transport via dTDP antiport, encoded by Slc25a19.
- DTTP C10H13N2O14P3 [cytosol] + DGDP C10H12N5O10P2 [mitochondria] -> DTTP C10H13N2O14P3 [mitochondria] + DGDP C10H12N5O10P2 [cytosol]. DTTP transport via dGDP antiport, encoded by Slc25a19.
- DCTP C9H12N3O13P3 [cytosol] + DGDP C10H12N5O10P2 [mitochondria] -> DGDP C10H12N5O10P2 [cytosol] + DCTP C9H12N3O13P3 [mitochondria]. DCTP transport via dGDP antiport, encoded by Slc25a19.
- DGDP C10H12N5O10P2 [mitochondria] + DGTP C10H12N5O13P3 [cytosol] -> DGTP C10H12N5O13P3 [mitochondria] + DGDP C10H12N5O10P2 [cytosol]. DGTP transport via dGDP antiport, encoded by Slc25a19.
- DGDP C10H12N5O10P2 [mitochondria] + DATP C10H12N5O12P3 [cytosol] -> DATP C10H12N5O12P3 [mitochondria] + DGDP C10H12N5O10P2 [cytosol]. DATP transport via dGDP antiport, encoded by Slc25a19.
- DTDP C10H13N2O11P2 [cytosol] + DUDP C9H11N2O11P2 [mitochondria] -> DUDP C9H11N2O11P2 [cytosol] + DTDP C10H13N2O11P2 [mitochondria]. DTDP transport via dUDP antiport, encoded by Slc25a19.
- DUTP C9H11N2O14P3 [cytosol] + DTDP C10H13N2O11P2 [mitochondria] -> DTDP C10H13N2O11P2 [cytosol] + DUTP C9H11N2O14P3 [mitochondria]. DUTP transport via dTDP antiport, encoded by Slc25a19.
- DTTP C10H13N2O14P3 [cytosol] + DTDP C10H13N2O11P2 [mitochondria] -> DTDP C10H13N2O11P2 [cytosol] + DTTP C10H13N2O14P3 [mitochondria]. Deoxynucleotide carrier (dttp), mitochondrial, encoded by Slc25a19.
- DTDP C10H13N2O11P2 [mitochondria] + DATP C10H12N5O12P3 [cytosol] -> DATP C10H12N5O12P3 [mitochondria] + DTDP C10H13N2O11P2 [cytosol]. DATP transport via dTDP antiport, encoded by Slc25a19.
- DTDP C10H13N2O11P2 [mitochondria] + DGTP C10H12N5O13P3 [cytosol] -> DTDP C10H13N2O11P2 [cytosol] + DGTP C10H12N5O13P3 [mitochondria]. DGTP transport via dTDP antiport, encoded by Slc25a19.
- ADP C10H12N5O10P2 [mitochondria] + DUDP C9H11N2O11P2 [cytosol] -> ADP C10H12N5O10P2 [cytosol] + DUDP C9H11N2O11P2 [mitochondria]. DUDP transport via ADP antiport, encoded by Slc25a19.
- DUTP C9H11N2O14P3 [cytosol] + DUDP C9H11N2O11P2 [mitochondria] -> DUDP C9H11N2O11P2 [cytosol] + DUTP C9H11N2O14P3 [mitochondria]. DUTP transport via dUDP antiport, encoded by Slc25a19.
- ATP C10H12N5O13P3 [mitochondria] + DUDP C9H11N2O11P2 [cytosol] -> ATP C10H12N5O13P3 [cytosol] + DUDP C9H11N2O11P2 [mitochondria]. DUDP transport via ATP antiport, encoded by Slc25a19.
- DTTP C10H13N2O14P3 [cytosol] + DUDP C9H11N2O11P2 [mitochondria] -> DUDP C9H11N2O11P2 [cytosol] + DTTP C10H13N2O14P3 [mitochondria]. DTTP transport via dUDP antiport, encoded by Slc25a19.
- DUDP C9H11N2O11P2 [mitochondria] + DATP C10H12N5O12P3 [cytosol] -> DATP C10H12N5O12P3 [mitochondria] + DUDP C9H11N2O11P2 [cytosol]. DATP transport via dUDP antiport, encoded by Slc25a19.
- DCTP C9H12N3O13P3 [cytosol] + DUDP C9H11N2O11P2 [mitochondria] -> DUDP C9H11N2O11P2 [cytosol] + DCTP C9H12N3O13P3 [mitochondria]. DCTP transport via dUDP antiport, encoded by Slc25a19.
- DUDP C9H11N2O11P2 [mitochondria] + DGTP C10H12N5O13P3 [cytosol] -> DGTP C10H12N5O13P3 [mitochondria] + DUDP C9H11N2O11P2 [cytosol]. DGTP transport via dUDP antiport, encoded by Slc25a19.
- Calciol; (+)-Vitamin D3 [mitochondria] -> Calciol; (+)-Vitamin D3 [cytosol]. Vitamin D3 transport from mitochondria, no gene assigned.
- Calciol; (+)-Vitamin D3 [cytosol] -> Calciol; (+)-Vitamin D3 [mitochondria]. Vitamin D3 transport in mitochondria, no gene assigned.

Genes: Slc25a13, Slc25a12, Slc16a1, Slc25a20, Slc29a1, Slc25a11, Slc25a26, Slc25a2, Slc25a15, Slc25a4, Slc25a5, Gm5560, Mmaa, Stard3, Slc25a1, Slc25a19, Slc25a10, Slc25a18, Slc25a22, Aqp8, Slc25a14, Ucp3, Ucp2, Ucp1, Slc25a27, Atp10a, Atp8a1, Slc25a3

Subsystem: Transport, Mitochondrial